One subsystem of Path2Models BMID000000142132, a genome-scale metabolic model of Escherichia coli O78:H11 (strain H10407 / ETEC): 32 reactions and 34 genes.
The model assigns no subsystems; reactions are grouped by the KEGG pathway of their KEGG reaction, so a group may be only a fragment of its pathway. Arrows are two-way because the pipeline did not curate directions.

- H2O + L-glutamine zwitterion + 5-phosphoribosyl diphosphate <=> diphosphate(3-) + 5-phosphonato-D-ribosylaminium(1-) + L-glutamate in the intracellular. 5-phosphoribosylamine:diphosphate phospho-alpha-D-ribosyltransferase (glutamate-amidating) (EC 2.4.2.14), encoded by ETEC_2448. KEGG R01072.
- H2O + 2 ATP + L-glutamine zwitterion + bicarbonate <=> 2 H(+) + carbamoyl phosphate(2-) + 2 ADP + L-glutamate + phosphate in the intracellular. hydrogen-carbonate:L-glutamine amido-ligase (ADP-forming, carbamate-phosphorylating) (EC 6.3.5.5), encoded by ETEC_0032 or ETEC_0033. KEGG R00575.
- H(+) + N-carbamoyl-L-aspartate(2-) + phosphate <=> carbamoyl phosphate(2-) + L-aspartate(1-) in the intracellular. carbamoyl-phosphate:L-aspartate carbamoyltransferase (EC 2.1.3.2), encoded by ETEC_4592 or ETEC_4593. KEGG R01397.
- H(+) + IMP(2-) + L-aspartate(1-) + GTP <=> 2 H(+) + GDP(2-) + N(6)-(1,2-dicarboxylatoethyl)-AMP(4-) + phosphate in the intracellular. IMP:L-aspartate ligase (GDP-forming) (EC 6.3.4.4), encoded by ETEC_4523. KEGG R01135.
- AMP + fumarate(2-) <=> N(6)-(1,2-dicarboxylatoethyl)-AMP(4-) in the intracellular. N6-(1,2-dicarboxyethyl)AMP AMP-lyase (fumarate-forming) (EC 4.3.2.2), encoded by ETEC_1255. KEGG R01083.
- H(+) + diphosphate(3-) + AMP + L-asparagine zwitterion <=> NH4(+) + ATP + L-aspartate(1-) in the intracellular. L-aspartate:ammonia ligase (AMP-forming) (EC 6.3.1.1, 6.3.5.4), encoded by ETEC_4035 or ETEC_0691 or ETEC_1799 or ETEC_3147. KEGG R00483.
- H2O + ATP + L-glutamine zwitterion + L-aspartate(1-) <=> H(+) + diphosphate(3-) + AMP + L-asparagine zwitterion + L-glutamate in the intracellular. L-aspartate:L-glutamine amido-ligase (AMP-forming) (EC 6.3.5.4), encoded by ETEC_0691 or ETEC_1799 or ETEC_3147 or ETEC_4035 or ETEC_3477 or ETEC_3478. KEGG R00578.
- NH4(+) + L-aspartate(1-) <=> L-asparagine zwitterion + H2O in the intracellular. L-Asparagine amidohydrolase (EC 3.5.1.1, 3.5.1.38, 3.5.5.4), encoded by ETEC_1799 or ETEC_3147 or ETEC_0691 or ETEC_4035. KEGG R00485.
- pyruvate + L-glutamate <=> 2-oxoglutarate + L-alanine zwitterion in the intracellular. L-Alanine:2-oxoglutarate aminotransferase (EC 2.6.1.2), encoded by ETEC_2425. KEGG R00258.
- H(+) + 2-oxoglutarate + L-glutamine zwitterion + NADPH <=> NADP(+) + 2 L-glutamate in the intracellular. L-Glutamate:NADP+ oxidoreductase (transaminating) (EC 1.4.1.13), encoded by ETEC_3477 or ETEC_3478 or ETEC_1793 or ETEC_0691. KEGG R00114.
- H(+) + NADH(2-) + 2-oxoglutarate + L-glutamine zwitterion <=> NAD(+) + 2 L-glutamate in the intracellular. L-glutamate:NAD+ oxidoreductase (transaminating) (EC 1.4.1.14), encoded by ETEC_3477 or ETEC_3478 or ETEC_1793 or ETEC_0691. KEGG R00093.
- H2O + NADP(+) + L-glutamate <=> H(+) + NH4(+) + 2-oxoglutarate + NADPH in the intracellular. L-Glutamate:NADP+ oxidoreductase (deaminating) (EC 1.4.1.13, 1.4.1.2, 1.4.1.3, 1.4.1.4), encoded by ETEC_1793 or ETEC_3477 or ETEC_3478. KEGG R00248.
- 4-oxobutanoate + L-glutamate <=> 4-aminobutanoate + 2-oxoglutarate in the intracellular. 4-aminobutanoate:2-oxoglutarate aminotransferase (EC 2.6.1.19), encoded by ETEC_1406 or ETEC_2859. KEGG R01648.
- H(+) + L-glutamate <=> CO(2) + 4-aminobutanoate in the intracellular. L-glutamate 1-carboxy-lyase (4-aminobutanoate-forming) (EC 4.1.1.15, 4.1.1.19), encoded by ETEC_1563 or ETEC_3763. KEGG R00261.
- 4-oxobutanoate + L-alanine zwitterion <=> 4-aminobutanoate + pyruvate in the intracellular. 4-aminobutyrate transaminase (pyruvate dependent) (EC 2.6.1.-, 2.6.1.96), encoded by ETEC_1406 or ETEC_2859. KEGG R10178.
- pyruvate + glycine <=> L-alanine zwitterion + glyoxylate in the intracellular. L-Alanine:glyoxylate aminotransferase (EC 2.6.1.44), encoded by ETEC_2425. KEGG R00369.
- H2O + L-alanine zwitterion + NAD(+) <=> H(+) + NADH(2-) + NH4(+) + pyruvate in the intracellular. L-Alanine:NAD+ oxidoreductase (deaminating) (EC 1.4.1.1), encoded by ETEC_2425. KEGG R00396.
- 2 H(+) + NADH(2-) + succinate(2-) <=> 4-oxobutanoate + H2O + NAD(+) in the intracellular. Succinate-semialdehyde:NAD+ oxidoreductase (EC 1.2.1.16, 1.2.1.24), encoded by ETEC_2858. KEGG R00713.
- 2 H2O + (S)-1-pyrroline-5-carboxylate + NAD(+) <=> H(+) + NADH(2-) + L-glutamate in the intracellular. (S)-1-pyrroline-5-carboxylate:NAD+ oxidoreductase (EC 1.5.1.-, 1.5.1.12), encoded by ETEC_1083. KEGG R00707.
- H(+) + L-glutamine zwitterion + ADP + phosphate <=> NH4(+) + ATP + L-glutamate in the intracellular. L-Glutamate:ammonia ligase (ADP-forming) (EC 6.3.1.2), encoded by ETEC_4139 or ETEC_0537 or ETEC_1594. KEGG R00253.
- H2O + L-glutamine zwitterion <=> NH4(+) + L-glutamate in the intracellular. L-Glutamine amidohydrolase (EC 1.4.1.13, 1.4.7.1, 3.5.1.2, 3.5.1.38, 4.3.3.6, 6.3.5.4, 6.3.5.5), encoded by ETEC_0537 or ETEC_1594 or ETEC_4139. KEGG R00256.
- 2 H2O + (S)-1-pyrroline-5-carboxylate + NADP(+) <=> H(+) + NADPH + L-glutamate in the intracellular. (S)-1-pyrroline-5-carboxylate:NADP+ oxidoreductase (EC 1.5.1.12), encoded by ETEC_1083. KEGG R00708.
- L-glutamine zwitterion + beta-D-fructofuranose 6-phosphate(2-) <=> 2-ammonio-2-deoxy-D-glucopyranose 6-phosphate(1-) + L-glutamate in the intracellular. L-glutamine:D-fructose-6-phosphate isomerase (deaminating) (EC 2.6.1.16), encoded by ETEC_4020 or ETEC_0695 or ETEC_1185. KEGG R00768.
- H2O + NAD(+) + L-glutamate <=> H(+) + NADH(2-) + NH4(+) + 2-oxoglutarate in the intracellular. L-glutamate:NAD+ oxidoreductase (deaminating) (EC 1.4.1.2, 1.4.1.3, 1.4.1.4), encoded by ETEC_1793 or ETEC_3477 or ETEC_3478. KEGG R00243.
- oxaloacetate + L-glutamate <=> 2-oxoglutarate + L-aspartate(1-) in the intracellular. L-Aspartate:2-oxoglutarate aminotransferase (EC 2.6.1.1), encoded by ETEC_2425. KEGG R00355.
- H2O + dioxygen + L-aspartate(1-) <=> NH4(+) + hydrogen peroxide + oxaloacetate in the intracellular. L-Aspartic acid:oxygen oxidoreductase (deaminating) (EC 1.4.3.15, 1.4.3.16, 1.4.3.2), encoded by ETEC_2787. KEGG R00357.
- NH4(+) + fumarate(2-) <=> L-aspartate(1-) in the intracellular. L-Aspartate ammonia-lyase (EC 3.5.1.38, 4.3.1.1), encoded by ETEC_4486. KEGG R00490.
- H(+) + diphosphate(3-) + AMP + (N(omega)-L-arginino)succinate(1-) <=> L-citrulline zwitterion + ATP + L-aspartate(1-) in the intracellular. L-Citrulline:L-aspartate ligase (AMP-forming) (EC 6.3.4.5), encoded by ETEC_3438. KEGG R01954.
- pyruvate + L-aspartate(1-) <=> L-alanine zwitterion + oxaloacetate in the intracellular. L-alanine:oxaloacetate aminotransferase (EC 2.6.1.12), encoded by ETEC_2425. KEGG R00400.
- 3 H(+) + carbamoyl phosphate(2-) + 2 ADP + phosphate <=> CO(2) + NH4(+) + H2O + 2 ATP in the intracellular. Carbon-dioxide:ammonia ligase (ADP-forming,carbamate-phosphorylating) (EC 6.3.4.16), encoded by ETEC_0380 or ETEC_0573 or ETEC_3068. KEGG R00149.
- 2 H(+) + succinate(2-) + NADPH <=> 4-oxobutanoate + H2O + NADP(+) in the intracellular. Succinate-semialdehyde:NADP+ oxidoreductase (EC 1.2.1.16, 1.2.1.79), encoded by ETEC_2858. KEGG R00714.
- L-argininium(1+) + fumarate(2-) <=> (N(omega)-L-arginino)succinate(1-) in the intracellular. 2-(Nomega-L-arginino)succinate arginine-lyase (fumarate-forming) (EC 4.3.2.1), encoded by ETEC_4228. KEGG R01086.

Genes: ETEC_2448, ETEC_1255, ETEC_4523, ETEC_0032, ETEC_0033, ETEC_4592, ETEC_4593, ETEC_4035, ETEC_0691, ETEC_1799, ETEC_3147, ETEC_3477, ETEC_3478, ETEC_2787, ETEC_3438, ETEC_4486, ETEC_4228, ETEC_2425, ETEC_2858, ETEC_1793, ETEC_1406, ETEC_2859, ETEC_1563, ETEC_3763, ETEC_4139, ETEC_0537, ETEC_1594, ETEC_1083, ETEC_4020, ETEC_0695, ETEC_1185, ETEC_0380, ETEC_0573, ETEC_3068

Subsystem: Alanine, aspartate and glutamate metabolism